ecoli_k12_genome (kshitijtandon/fisabio-gapseq-workshop): purine deoxyribonucleosides salvage
Organism: an organism or community that the file does not name
16 reactions and 4 genes.

reaction | equation | compartment | EC | gene rule | PMID
ATP:2'-deoxy-5-hydroxymethylcytidine-5'-diphosphate phosphotransferase | ATP + 2'-Deoxy-5-hydroxymethylcytidine-5'-diphosphate ⇌ ADP + 2'-Deoxy-5-hydroxymethylcytidine-5'-triphosphate | cytosol | 2.7.4.6 | NP_417013.1 | -
ATP:5-hydroxymethyldeoxycytidylate phosphotransferase | ADP + 2'-Deoxy-5-hydroxymethylcytidine-5'-diphosphate ⇌ H+ + ATP + 5-Hydroxymethyldeoxycytidylate | cytosol | 2.7.4.13, 2.7.4.12 | NP_418105.1 | -
ATP:UDP phosphotransferase | ATP + UDP ⇌ ADP + UTP | cytosol | 2.7.4.6 | NP_417013.1 | -
ATP:GDP phosphotransferase | ATP + GDP ⇌ ADP + GTP | cytosol | 2.7.4.6 | NP_417013.1 | -
ATP:nucleoside-diphosphate phosphotransferase | ATP + NDP ⇌ ADP + NTP | cytosol | 2.7.4.6 | NP_417013.1 | -
ATP:CDP phosphotransferase | ATP + CDP ⇌ ADP + CTP | cytosol | 2.7.4.6 | NP_417013.1 | -
ATP:IDP phosphotransferase | ATP + IDP ⇌ ADP + ITP | cytosol | 2.7.4.6 | NP_417013.1 | -
ATP:dAMP phosphotransferase | H+ + ATP + dAMP ⇌ ADP + dADP | cytosol | 2.7.4.3 | NP_415007.1 | -
ATP:dADP phosphotransferase | ATP + dADP ⇌ ADP + dATP | cytosol | 2.7.4.6 | NP_417013.1 | -
ATP:(d)GMP phosphotransferase | H+ + ATP + dGMP ⇌ ADP + dGDP | cytosol | 2.7.4.13, 2.7.4.12 | NP_418105.1 | -
ATP:dGDP phosphotransferase | ATP + dGDP ⇌ ADP + dGTP | cytosol | 2.7.4.6 | NP_417013.1 | -
ATP:dTMP phosphotransferase | H+ + ATP + dTMP ⇌ ADP + dTDP | cytosol | 2.7.4.13, 2.7.4.12 | NP_415616.1 or NP_418105.1 | -
ATP:dTDP phosphotransferase | ATP + dTDP ⇌ ADP + TTP | cytosol | 2.7.4.6 | NP_417013.1 | -
ATP:dCDP phosphotransferase | ATP + dCDP ⇌ ADP + dCTP | cytosol | 2.7.4.6 | NP_417013.1 | -
ATP:dUDP phosphotransferase | ATP + dUDP ⇌ ADP + dUTP | cytosol | 2.7.4.6 | NP_417013.1 | -
ATP:dIDP phosphotransferase | ATP + dIDP ⇌ ADP + dITP | cytosol | 2.7.4.6 | NP_417013.1 | -